# Galactose metabolism - Arthrobacter sp. NyZ413
KEGG pathway artn00052
Organism: Arthrobacter sp. NyZ413 (Prokaryotes > Bacteria > Actinomycetota > Arthrobacter)
The steps and any description are KEGG's general ones. This genome's genes are matched to them by orthology.
Class: Metabolism > Carbohydrate metabolism

[Galactose degradation, Leloir pathway, galactose => alpha-D-glucose-1P (module M00632, complete in this genome)]
1) D-Galactose <=> alpha-D-Galactose (R10619, EC 5.1.3.3). Catalysed by aldose 1-epimerase: ABCW42_06035, ABCW42_19765, ABCW42_20285.
2) alpha-D-Galactose => alpha-D-Galactose 1-phosphate. ATP + alpha-D-Galactose <=> ADP + alpha-D-Galactose 1-phosphate (R01092, EC 2.7.1.6). Catalysed by galactokinase: galK (ABCW42_06025).
3) alpha-D-Galactose 1-phosphate + UDP-glucose <=> UDP-alpha-D-galactose + D-Glucose 1-phosphate. UDP-glucose + alpha-D-Galactose 1-phosphate <=> D-Glucose 1-phosphate + UDP-alpha-D-galactose (R00955, EC 2.7.7.12). Catalysed by UDPglucose--hexose-1-phosphate uridylyltransferase: galT (ABCW42_06030).
4) UDP-alpha-D-galactose <=> UDP-glucose. UDP-glucose <=> UDP-alpha-D-galactose (R00291, EC 5.1.3.2). Catalysed by UDP-glucose 4-epimerase: galE (ABCW42_03870), galE (ABCW42_14675).

[Further reactions]
* UDP-alpha-D-galactose <=> UDP-alpha-D-galactofuranose (R00505, EC 5.4.99.9). Catalysed by UDP-galactopyranose mutase: glf (ABCW42_14075).
* D-Tagatose 6-phosphate <=> D-Tagatose 1,6-bisphosphate. D-Tagatose 6-phosphate + ATP <=> D-Tagatose 1,6-bisphosphate + ADP (R03236, EC 2.7.1.11). Catalysed by ATP-dependent phosphofructokinase / diphosphate-dependent phosphofructokinase: ABCW42_03425, ABCW42_15730, ABCW42_19280.
* D-Tagatose 1,6-bisphosphate <=> Glycerone phosphate + D-Glyceraldehyde 3-phosphate (R01069, EC 4.1.2.40). Catalysed by tagatose 1,6-diphosphate aldolase GatY/KbaY: ABCW42_00855.
* alpha-D-Glucose <=> alpha-D-Glucose 6-phosphate. ATP + alpha-D-Glucose <=> ADP + alpha-D-Glucose 6-phosphate (R01786, EC 2.7.1.2). Catalysed by glucokinase: ABCW42_02775, ABCW42_06710, ABCW42_07910.
* Galactan => D-Galactose. Galactan + H2O <=> D-Galactose + Galactan (R01105, EC 3.2.1.23). Catalysed by beta-galactosidase: ABCW42_14845, ABCW42_17185.
* alpha-D-Galactosyl-(1->3)-1D-myo-inositol <=> D-Galactose + myo-Inositol. alpha-D-Galactosyl-(1->3)-1D-myo-inositol + H2O <=> myo-Inositol + D-Galactose (R01194, EC 3.2.1.22). Catalysed by alpha-galactosidase: ABCW42_17220.
* Raffinose => Sucrose. Raffinose + H2O <=> D-Galactose + Sucrose (R01103, EC 3.2.1.22). Catalysed by alpha-galactosidase: ABCW42_17220.
* Sucrose => D-Glucose + D-Fructose. Sucrose + H2O <=> D-Fructose + D-Glucose (R00801, EC 3.2.1.20, 3.2.1.26). Catalysed by alpha-glucosidase: ABCW42_01435, ABCW42_15895; beta-fructofuranosidase: ABCW42_16280.
* Raffinose => Melibiose. Raffinose + H2O <=> Melibiose + D-Fructose (R02410, EC 3.2.1.26). Catalysed by beta-fructofuranosidase: ABCW42_16280.
* Melibiose => D-Galactose + D-Glucose. Melibiose + H2O <=> D-Galactose + D-Glucose (R01101, EC 3.2.1.22). Catalysed by alpha-galactosidase: ABCW42_17220.
* Stachyose => D-Galactose + Raffinose. Stachyose + H2O <=> Raffinose + D-Galactose (R03634, EC 3.2.1.22). Catalysed by alpha-galactosidase: ABCW42_17220.
* Stachyose => D-Gal alpha 1->6D-Gal alpha 1->6D-Glucose. Stachyose + H2O <=> D-Gal alpha 1->6D-Gal alpha 1->6D-Glucose + D-Fructose (R03635, EC 3.2.1.26). Catalysed by beta-fructofuranosidase: ABCW42_16280.
* D-Gal alpha 1->6D-Gal alpha 1->6D-Glucose => Melibiose + D-Galactose. D-Gal alpha 1->6D-Gal alpha 1->6D-Glucose + H2O <=> D-Galactose + Melibiose (R05549, EC 3.2.1.22). Catalysed by alpha-galactosidase: ABCW42_17220.
* D-Glucose 1-phosphate <=> UDP-glucose. UTP + D-Glucose 1-phosphate <=> Diphosphate + UDP-glucose (R00289, EC 2.7.7.9). Catalysed by UTP--glucose-1-phosphate uridylyltransferase: galU (ABCW42_15085), galU (ABCW42_16625).
* D-Glucose 1-phosphate <=> alpha-D-Glucose 6-phosphate (R00959, EC 5.4.2.2). Catalysed by phosphoglucomutase: pgm (ABCW42_00285).
* 3-beta-D-Galactosyl-sn-glycerol <=> Glycerol + D-Galactose. 3-beta-D-Galactosyl-sn-glycerol + H2O <=> D-Galactose + Glycerol (R01104, EC 3.2.1.22). Catalysed by alpha-galactosidase: ABCW42_17220.
* Epimelibiose <=> D-Mannose + D-Galactose. Epimelibiose + H2O <=> D-Mannose + D-Galactose (R01329, EC 3.2.1.22). Catalysed by alpha-galactosidase: ABCW42_17220.
* Melibiitol <=> D-Sorbitol + D-Galactose. Melibiitol + H2O <=> D-Sorbitol + D-Galactose (R02926, EC 3.2.1.22). Catalysed by alpha-galactosidase: ABCW42_17220.

[Modules complete in this genome]
* Galactose degradation, Leloir pathway, galactose => alpha-D-glucose-1P (M00632)
* UDP-Gal biosynthesis, Gal => UDP-Gal (M00554)
* UDP-Galf biosynthesis, UDP-Glc => UDP-Galf (M01004)
